One subsystem of Corynebacterium_ureicelerivorans (opencobra/cobratoolbox), a genome-scale metabolic model of Corynebacterium ureicelerivorans: 10 reactions and 11 genes.

1. Alanine Racemase, EC 5.1.1.1
   L-alanine ⇌ D-alanine  (cytosol)
   Genes: g.244935.CDS.484

2. D-alanine--D-alanine ligase (EC 6.3.2.4)
   2 D-alanine + ATP → ADP + D-Alanyl-D-alanine + H+ + phosphate  (cytosol)
   Genes: unknown gene

3. D-Amino acid dehydrogenase, EC 1.4.99.1
   D-alanine + FAD + H2O → FADH2 + Ammonium + pyruvate  (cytosol)
   Genes: g.244935.CDS.1940

4. N-Acetyl-L-Aspartate Amidohydrolase, EC 3.5.1.14, 3.5.1.15
   N-acetyl-L-aspartate(2-) + H2O → acetate + L-aspartate(1-)  (cytosol)
   Genes: g.244935.CDS.1614

5. argininosuccinate synthase, reversible
   L-aspartate(1-) + ATP + L-citrulline ⇌ AMP + N(omega)-(L-Arginino)succinate + H+ + Diphosphate  (cytosol)
   Genes: g.244935.CDS.1789

6. Argininosuccinate Lyase, EC 4.3.2.1
   N(omega)-(L-Arginino)succinate ⇌ L-argininium(1+) + Fumarate  (cytosol)
   Genes: g.244935.CDS.1175

7. Asparagine Synthase (Glutamine-Hydrolysing), EC 6.3.5.4
   L-aspartate(1-) + ATP + L-glutamine + H2O → AMP + L-asparagine + L-glutamate(1-) + H+ + Diphosphate  (cytosol)
   Genes: g.244935.CDS.1056

8. L-Asparagine Amidohydrolase / Cyanoamino Acid Metabolism / Nitrogen Metabolism Ec:3.5.1.1 Ec:3.5.1.38
   L-asparagine + H2O → L-aspartate(1-) + Ammonium  (cytosol)
   Genes: g.244935.CDS.1106

9. L-aspartase, EC 4.3.1.1
   L-aspartate(1-) → Fumarate + Ammonium  (cytosol)
   Genes: g.244935.CDS.1412

10. Aspartate Transaminase, EC 2.6.1.1
   2-Oxoglutarate + L-aspartate(1-) ⇌ L-glutamate(1-) + Oxaloacetate  (cytosol)
   Genes: g.244935.CDS.1038 or g.244935.CDS.1090 or g.244935.CDS.1293

Subsystem: Alanine and aspartate metabolism